Organism: Gluconobacter oxydans
Category: Metabolite Pathway / Metabolic
Propagated by homology from SMP0653520

Summary:
The metabolism of 1-Acyl-sn-glycero-3-phosphoethanolamine compounds represents a tightly coordinated sequence of biosynthetic and degradative processes that connect lipid metabolism with central carbon pathways such as glycolysis. The pathway typically begins with the formation of glycerol 3-phosphate, generated through the NADPH-dependent reduction of dihydroxyacetone phosphate (DHAP) by glycerol-3-phosphate dehydrogenase, linking the lipid pathway to glycolytic intermediates. This glycerol 3-phosphate then serves as a foundational scaffold for phospholipid biosynthesis. In the first acylation step, glycerol-3-phosphate acyltransferase transfers an acyl group from a corresponding acyl-CoA (such as lauroyl-, myristoyl-, or palmitoyl-CoA) to the sn-1 position, producing a lysophosphatidic acid (LysoPA) species. A second acyl chain, typically unsaturated, is added at the sn-2 position by 1-acylglycerol-3-phosphate O-acyltransferase, forming a fully acylated phosphatidic acid (PA). This PA is then activated by CDP-diglyceride synthetase using cytidine triphosphate (CTP) to yield CDP-diacylglycerol (CDP-DG), a key intermediate in the biosynthesis of phospholipids. Through the action of phosphatidylserine synthase, L-serine is incorporated to form phosphatidylserine (PS), which is subsequently decarboxylated by phosphatidylserine decarboxylase to produce phosphatidylethanolamine (PE). This PE can then undergo N-acylation of its ethanolamine headgroup, catalyzed by phospholipase A1, which transfers an additional acyl group (often saturated) from an acyl-CoA to form 1-Acyl-sn-glycero-3-phosphoethanolamine (N-acyl-PE). At this point, the N-acyl-PE molecule may function as a membrane-associated signaling or structural lipid. However, it can also be routed back into central metabolism. Glycerophosphoryl diester phosphodiesterase hydrolyzes the compound to yield 1-acyl-sn-glycerol 3-phosphate, ethanolamine, and a proton. The liberated ethanolamine is further catabolized by ethanolamine ammonia-lyase, which converts it into acetaldehyde and ammonia. Acetaldehyde is then oxidized by acetaldehyde dehydrogenase in the presence of NAD⁺ and Coenzyme A to form acetyl-CoA, a core metabolic intermediate that feeds directly into the TCA cycle or glycolysis via the acetyl-CoA.

Pathway: 2-Acyl-sn-glycero-3-phosphoethanolamine (N-C18:0) metabolism (SMP0681101)